One subsystem of 699034.5 (emmamglass/PATHGENN), a genome-scale metabolic model of Clostridioides difficile BI1: 15 reactions and 31 genes.
The model file names no subsystems; reactions are grouped by the subsystem or pathway that their identifiers have in BiGG, VMH, KEGG or MetaCyc, so a group may be only a fragment of its pathway.
The model names genes by KEGG entries, such as dfl:DFE_1350. These are probably homologs, not this organism's own genes.

1. rxn07849, EC 1.2.99.5
   Formylmethanofuran + H2O ⇌ Methanofuran + Formate  (cytosol)
   Genes: dfl:DFE_1350 or dth:DICTH_1969 or pdc:CDIF630_00293

2. Formate dehydrogenase (NADP+), EC 1.17.1.10, 1.2.1.43
   NADP + Formate → NADPH + CO2  (cytosol)
   Genes: psel:GM415_12865 or chy:CHY_0733

3. Fructose-Bisphosphate Aldolase, Putative, EC 4.1.2.13
   Glycerone-phosphate + Glyceraldehyde3-phosphate ⇌ D-fructose-1,6-bisphosphate  (cytosol)
   Genes: cdc:CD196_0388 or cdc:CD196_2932

4. Phosphofructokinase, EC 2.7.1.11
   ATP + D-fructose-6-phosphate ⇌ D-fructose-1,6-bisphosphate + ADP + H+  (cytosol)
   Genes: pdc:CDIF630_03359 or cdf:CD630_33950 or cdf:CD630_31100

5. Fructose-1,6-Bisphosphatase, Putative / D-Fructose-1,6-Bisphosphate 1-Phosphohydrolase, Putative / Fbpase, Putative, EC 3.1.3.11
   H2O + D-fructose-1,6-bisphosphate ⇌ Phosphate + D-fructose-6-phosphate  (cytosol)
   Genes: cdc:CD196_1051

6. D-Arabino-Hex-3-Ulose-6-Phosphate Isomerase, EC 5.3.1.27
   D-arabino-6-Phospho-hex-3-ulose ⇌ D-fructose-6-phosphate  (cytosol)
   Genes: ast:Asulf_00165 or mfv:Mfer_1158 or metz:METMT2_0695

7. carbon-monoxide,water:ferredoxin oxidoreductase, EC 1.2.7.4
   CO2 + 3 H+ + Reducedferredoxin ⇌ H2O + CO + Oxidizedferredoxin  (cytosol)
   Genes: cdf:CD630_01750 or cdc:CD196_0661 or cdf:CD630_01740 or tfr:BR63_06570 or dhy:DESAM_22496 or twi:Thewi_0374

8. Carbon Monoxide Dehydrogenase/Acetyl-Coa Synthase (Codh/Acs), EC 1.2.7.4, 1.2.99.2, 2.1.1.-
   5-Methyl-H4MPT + CoA + CO → Acetyl-CoA + H+ + H4MPT  (cytosol)
   Genes: cdf:CD630_07250 or cdf:CD630_07260

9. 5,10-methylenetetrahydromethanopterin:glycine hydroxymethyltransferase, EC 2.1.2.-, 2.1.2.1
   H4MPT + L-Serine ⇌ 5,10-Methylenetetrahydromethanopterin + H2O + Glycine  (cytosol)
   Genes: cdc:CD196_2568 or cdf:CD630_28340

10. Coenzyme B:coenzyme M:methanophenazine oxidoreductase, EC 1.8.98.1
   CoM-S-S-CoB + Dihydromethanophenazine ⇌ HTP + Methanophenazine + CoM  (cytosol)
   Genes: mhaz:BHR79_08975

11. dimethylamine:5-hydroxybenzimidazolylcobamide Co-methyltransferase, EC 2.1.1.249
   (CH3)2NH + CoM ⇌ Methyl CoM + Methanamine  (cytosol)
   Genes: psor:RSJ16_09065

12. Methylamine:L-glutamate N-methyltransferase, EC 2.1.1.21
   Methanamine + L-Glutamate ⇌ N-Methyl-L-glutamate + NH3  (cytosol)
   Genes: cdc:CD196_0777

13. (2S)-Lactyl-2-Diphospho-5'-Guanosine:7,8-Didemethyl-8-Hydroxy-5-Deazariboflavin Lactylphosphotransferase, EC 2.7.8.28
   7,8-didemethyl-8-hydroxy-5-deazariboflavin + lactyl-(2)-diphospho-(5')-guanosine → 10-[(2S,3S,4R)-5-{[(1S)-1-carboxylatoethyl phosphonato]oxy}-2,3,4-trihydroxypentyl]-8-hydroxy- 2,4-dioxo-2H,3H,4H,10H-pyrimido[4,5-b]quinolin-3-ide + H+ + GMP  (cytosol)
   Genes: mfv:Mfer_0319

14. L-glutamate:coenzyme F420-0 ligase (GDP-forming), EC 6.3.2.31
   10-[(2S,3S,4R)-5-{[(1S)-1-carboxylatoethyl phosphonato]oxy}-2,3,4-trihydroxypentyl]-8-hydroxy- 2,4-dioxo-2H,3H,4H,10H-pyrimido[4,5-b]quinolin-3-ide + L-Glutamate + GTP → Coenzyme F420-1 + Phosphate + GDP + H+  (cytosol)
   Genes: kbs:EPA93_18905 or rxy:Rxyl_0973 or mst:Msp_1402

15. L-glutamate:coenzyme F420-1 ligase (GDP-forming), EC 6.3.2.34
   Coenzyme F420-1 + L-Glutamate + GTP → Coenzyme F420 + Phosphate + GDP + H+  (cytosol)
   Genes: kbs:EPA93_18905 or rxy:Rxyl_0973 or mst:Msp_1402

Genes: kbs:EPA93_18905, rxy:Rxyl_0973, mst:Msp_1402, pdc:CDIF630_03359, cdf:CD630_33950, cdf:CD630_31100, cdc:CD196_1051, dfl:DFE_1350, dth:DICTH_1969, pdc:CDIF630_00293, cdc:CD196_0777, psel:GM415_12865, chy:CHY_0733, cdc:CD196_0388, cdc:CD196_2932, cdf:CD630_01750, cdc:CD196_0661, cdf:CD630_01740, tfr:BR63_06570, dhy:DESAM_22496, twi:Thewi_0374, ast:Asulf_00165, mfv:Mfer_1158, metz:METMT2_0695, mhaz:BHR79_08975, cdc:CD196_2568, cdf:CD630_28340, psor:RSJ16_09065, mfv:Mfer_0319, cdf:CD630_07250, cdf:CD630_07260

Subsystem: Methane metabolism